Caprolactam degradation in Brevundimonas subvibrioides (strain ATCC 15264 / DSM 4735 / LMG 14903 / NBRC 16000 / CB 81)
Subsystem of Path2Models BMID000000140284, a genome-scale metabolic model of Brevundimonas subvibrioides (strain ATCC 15264 / DSM 4735 / LMG 14903 / NBRC 16000 / CB 81). It holds 2 reactions and 5 genes.
The model assigns no subsystems; reactions are grouped by the KEGG pathway of their KEGG reaction, so a group may be only a fragment of its pathway. Arrows are two-way because the pipeline did not curate directions.

1. (3S)-3-hydroxyacyl-CoA hydro-lyase, EC 4.2.1.17
   H2O + 2,3-didehydroadipoyl-CoA ⇌ 3-hydroxyadipyl-CoA  (intracellular)
   Genes: Bresu_1876 or Bresu_0610

2. (S)-3-hydroxyacyl-CoA:NAD+ oxidoreductase, EC 1.1.1.157, 1.1.1.35
   H(+) + NADH(2-) + 3-oxoadipyl-CoA(5-) ⇌ 3-hydroxyadipyl-CoA + NAD(+)  (intracellular)
   Genes: Bresu_0266 or Bresu_0610 or MetaCyc_GHJJ_268_MONOMER or MetaCyc_GHJJ_615_MONOMER